374_genome (pavan-kumar-s/community_modelling), a genome-scale metabolic model of an organism or community that the file does not name: subsystems with one or two reactions (part 1 of 3)

alkylnitronates degradation
- O2 + 2 2-Nitropropane -> 2 H+ + 2 Nitrite + 2 Acetone in the cytosol. 2-Nitropropane:oxygen 2-oxidoreductase (EC 1.13.12.16, 1.13.11.32), encoded by NODE_1_347557_348477.

lychnose and isolychnose biosynthesis
- 2 Melitose <-> Sucrose + 1F-alpha-D-Galactosylraffinose in the cytosol. raffinose:raffinose 1F-alpha-D-galactosyltransferase (EC 2.4.1.166), encoded by NODE_1_925935_925132.
- 2 Melitose <-> Sucrose + 3F-alpha-D-Galactosylraffinose in the cytosol. raffinose:raffinose 3F-alpha-D-galactosyltransferase (EC 2.4.1.166), encoded by NODE_1_925935_925132.

stellariose and mediose biosynthesis
- 2 Melitose <-> Sucrose + 1F-alpha-D-Galactosylraffinose in the cytosol. raffinose:raffinose 1F-alpha-D-galactosyltransferase (EC 2.4.1.166), encoded by NODE_1_925935_925132.
- 2 Melitose <-> Sucrose + 3F-alpha-D-Galactosylraffinose in the cytosol. raffinose:raffinose 3F-alpha-D-galactosyltransferase (EC 2.4.1.166), encoded by NODE_1_925935_925132.

arsenic detoxification (yeast)
- H2O + ATP -> H+ + ADP + Phosphate in the cytosol. ATP phosphohydrolase (protein-secreting) (EC 7.6.2.2, 3.6.3.44), encoded by ((NODE_1_605014_605754 or NODE_2_239866_239099 or NODE_5_9836_8967) and NODE_1_47094_45493 and NODE_1_49155_45625 and (NODE_1_605988_607808 or NODE_1_156952_155195 or NODE_1_158640_157087 or NODE_1_210503_209757 or NODE_2_399334_397574 or NODE_2_381323_380529 or NODE_2_348536_347820 or NODE_2_443585_442836 or NODE_3_173297_171558 or NODE_3_296707_295784 or NODE_3_171472_169610 or NODE_3_374737_373145 or NODE_4_117406_115631 or NODE_4_58284_60050 or NODE_4_119366_117642 or NODE_4_96172_94472 or NODE_4_98113_96350 or NODE_4_60358_62037 or NODE_4_194520_193780 or NODE_4_42443_41718 or NODE_4_135179_134436 or NODE_5_109268_107625) and NODE_2_410613_407779 and NODE_4_30287_28731 and NODE_4_27670_26345) or NODE_1_729352_730038.
- H2O [cytosol] + ATP [cytosol] + fe3 [extracellular space] -> H+ [cytosol] + ADP [cytosol] + Phosphate [cytosol] + fe3 [cytosol]. ATP phosphohydrolase (ferric-ion-transporting) (EC 3.6.3.30, 7.2.2.e), encoded by NODE_1_210503_209757 or NODE_2_399334_397574 or NODE_2_348536_347820 or NODE_3_296707_295784 or NODE_4_42443_41718 or NODE_4_135179_134436 or NODE_1_481196_478818 or NODE_2_174750_173053 or NODE_5_194403_195467 or NODE_5_109268_107625.

arsenate detoxification III (mycothiol)
- H2O + ATP -> H+ + ADP + Phosphate in the cytosol. ATP phosphohydrolase (protein-secreting) (EC 7.6.2.2, 3.6.3.44), encoded by ((NODE_1_605014_605754 or NODE_2_239866_239099 or NODE_5_9836_8967) and NODE_1_47094_45493 and NODE_1_49155_45625 and (NODE_1_605988_607808 or NODE_1_156952_155195 or NODE_1_158640_157087 or NODE_1_210503_209757 or NODE_2_399334_397574 or NODE_2_381323_380529 or NODE_2_348536_347820 or NODE_2_443585_442836 or NODE_3_173297_171558 or NODE_3_296707_295784 or NODE_3_171472_169610 or NODE_3_374737_373145 or NODE_4_117406_115631 or NODE_4_58284_60050 or NODE_4_119366_117642 or NODE_4_96172_94472 or NODE_4_98113_96350 or NODE_4_60358_62037 or NODE_4_194520_193780 or NODE_4_42443_41718 or NODE_4_135179_134436 or NODE_5_109268_107625) and NODE_2_410613_407779 and NODE_4_30287_28731 and NODE_4_27670_26345) or NODE_1_729352_730038.
- H2O [cytosol] + ATP [cytosol] + fe3 [extracellular space] -> H+ [cytosol] + ADP [cytosol] + Phosphate [cytosol] + fe3 [cytosol]. ATP phosphohydrolase (ferric-ion-transporting) (EC 3.6.3.30, 7.2.2.e), encoded by NODE_1_210503_209757 or NODE_2_399334_397574 or NODE_2_348536_347820 or NODE_3_296707_295784 or NODE_4_42443_41718 or NODE_4_135179_134436 or NODE_1_481196_478818 or NODE_2_174750_173053 or NODE_5_194403_195467 or NODE_5_109268_107625.

pyrimidine deoxyribonucleotides de novo biosynthesis III
- H2O + ATP -> H+ + ADP + Phosphate in the cytosol. ATP phosphohydrolase (protein-secreting) (EC 7.6.2.2, 3.6.3.44), encoded by ((NODE_1_605014_605754 or NODE_2_239866_239099 or NODE_5_9836_8967) and NODE_1_47094_45493 and NODE_1_49155_45625 and (NODE_1_605988_607808 or NODE_1_156952_155195 or NODE_1_158640_157087 or NODE_1_210503_209757 or NODE_2_399334_397574 or NODE_2_381323_380529 or NODE_2_348536_347820 or NODE_2_443585_442836 or NODE_3_173297_171558 or NODE_3_296707_295784 or NODE_3_171472_169610 or NODE_3_374737_373145 or NODE_4_117406_115631 or NODE_4_58284_60050 or NODE_4_119366_117642 or NODE_4_96172_94472 or NODE_4_98113_96350 or NODE_4_60358_62037 or NODE_4_194520_193780 or NODE_4_42443_41718 or NODE_4_135179_134436 or NODE_5_109268_107625) and NODE_2_410613_407779 and NODE_4_30287_28731 and NODE_4_27670_26345) or NODE_1_729352_730038.

oleandomycin activation/inactivation
- H2O + ATP -> H+ + ADP + Phosphate in the cytosol. ATP phosphohydrolase (protein-secreting) (EC 7.6.2.2, 3.6.3.44), encoded by ((NODE_1_605014_605754 or NODE_2_239866_239099 or NODE_5_9836_8967) and NODE_1_47094_45493 and NODE_1_49155_45625 and (NODE_1_605988_607808 or NODE_1_156952_155195 or NODE_1_158640_157087 or NODE_1_210503_209757 or NODE_2_399334_397574 or NODE_2_381323_380529 or NODE_2_348536_347820 or NODE_2_443585_442836 or NODE_3_173297_171558 or NODE_3_296707_295784 or NODE_3_171472_169610 or NODE_3_374737_373145 or NODE_4_117406_115631 or NODE_4_58284_60050 or NODE_4_119366_117642 or NODE_4_96172_94472 or NODE_4_98113_96350 or NODE_4_60358_62037 or NODE_4_194520_193780 or NODE_4_42443_41718 or NODE_4_135179_134436 or NODE_5_109268_107625) and NODE_2_410613_407779 and NODE_4_30287_28731 and NODE_4_27670_26345) or NODE_1_729352_730038.
- H2O [cytosol] + ATP [cytosol] + Puromycin [cytosol] -> H+ [cytosol] + ADP [cytosol] + Phosphate [cytosol] + Puromycin [extracellular space]. xenobiotic-transporting ATPase (EC 7.6.2.2, 3.6.3.44), encoded by NODE_1_47094_45493 and NODE_1_49155_45625 and (NODE_1_156952_155195 or NODE_1_158640_157087 or NODE_3_173297_171558 or NODE_3_171472_169610 or NODE_3_374737_373145 or NODE_4_117406_115631 or NODE_4_58284_60050 or NODE_4_119366_117642 or NODE_4_96172_94472 or NODE_4_98113_96350 or NODE_4_60358_62037 or NODE_5_109268_107625) and NODE_2_410613_407779.

ATP biosynthesis
- H2O + ATP -> H+ + ADP + Phosphate in the cytosol. ATP phosphohydrolase (protein-secreting) (EC 7.6.2.2, 3.6.3.44), encoded by ((NODE_1_605014_605754 or NODE_2_239866_239099 or NODE_5_9836_8967) and NODE_1_47094_45493 and NODE_1_49155_45625 and (NODE_1_605988_607808 or NODE_1_156952_155195 or NODE_1_158640_157087 or NODE_1_210503_209757 or NODE_2_399334_397574 or NODE_2_381323_380529 or NODE_2_348536_347820 or NODE_2_443585_442836 or NODE_3_173297_171558 or NODE_3_296707_295784 or NODE_3_171472_169610 or NODE_3_374737_373145 or NODE_4_117406_115631 or NODE_4_58284_60050 or NODE_4_119366_117642 or NODE_4_96172_94472 or NODE_4_98113_96350 or NODE_4_60358_62037 or NODE_4_194520_193780 or NODE_4_42443_41718 or NODE_4_135179_134436 or NODE_5_109268_107625) and NODE_2_410613_407779 and NODE_4_30287_28731 and NODE_4_27670_26345) or NODE_1_729352_730038.

arsenate detoxification II
- H2O + ATP -> H+ + ADP + Phosphate in the cytosol. ATP phosphohydrolase (protein-secreting) (EC 7.6.2.2, 3.6.3.44), encoded by ((NODE_1_605014_605754 or NODE_2_239866_239099 or NODE_5_9836_8967) and NODE_1_47094_45493 and NODE_1_49155_45625 and (NODE_1_605988_607808 or NODE_1_156952_155195 or NODE_1_158640_157087 or NODE_1_210503_209757 or NODE_2_399334_397574 or NODE_2_381323_380529 or NODE_2_348536_347820 or NODE_2_443585_442836 or NODE_3_173297_171558 or NODE_3_296707_295784 or NODE_3_171472_169610 or NODE_3_374737_373145 or NODE_4_117406_115631 or NODE_4_58284_60050 or NODE_4_119366_117642 or NODE_4_96172_94472 or NODE_4_98113_96350 or NODE_4_60358_62037 or NODE_4_194520_193780 or NODE_4_42443_41718 or NODE_4_135179_134436 or NODE_5_109268_107625) and NODE_2_410613_407779 and NODE_4_30287_28731 and NODE_4_27670_26345) or NODE_1_729352_730038.
- H2O [cytosol] + ATP [cytosol] + fe3 [extracellular space] -> H+ [cytosol] + ADP [cytosol] + Phosphate [cytosol] + fe3 [cytosol]. ATP phosphohydrolase (ferric-ion-transporting) (EC 3.6.3.30, 7.2.2.e), encoded by NODE_1_210503_209757 or NODE_2_399334_397574 or NODE_2_348536_347820 or NODE_3_296707_295784 or NODE_4_42443_41718 or NODE_4_135179_134436 or NODE_1_481196_478818 or NODE_2_174750_173053 or NODE_5_194403_195467 or NODE_5_109268_107625.

PI-ABC-TRANS
- H2O + ATP -> H+ + ADP + Phosphate in the cytosol. ATP phosphohydrolase (protein-secreting) (EC 7.6.2.2, 3.6.3.44), encoded by ((NODE_1_605014_605754 or NODE_2_239866_239099 or NODE_5_9836_8967) and NODE_1_47094_45493 and NODE_1_49155_45625 and (NODE_1_605988_607808 or NODE_1_156952_155195 or NODE_1_158640_157087 or NODE_1_210503_209757 or NODE_2_399334_397574 or NODE_2_381323_380529 or NODE_2_348536_347820 or NODE_2_443585_442836 or NODE_3_173297_171558 or NODE_3_296707_295784 or NODE_3_171472_169610 or NODE_3_374737_373145 or NODE_4_117406_115631 or NODE_4_58284_60050 or NODE_4_119366_117642 or NODE_4_96172_94472 or NODE_4_98113_96350 or NODE_4_60358_62037 or NODE_4_194520_193780 or NODE_4_42443_41718 or NODE_4_135179_134436 or NODE_5_109268_107625) and NODE_2_410613_407779 and NODE_4_30287_28731 and NODE_4_27670_26345) or NODE_1_729352_730038.
- H2O [cytosol] + ATP [cytosol] + Phosphate [extracellular space] -> H+ [cytosol] + ADP [cytosol] + 2 Phosphate [cytosol]. phosphate-transporting ATPase (EC 7.3.2.1, 3.6.3.27), encoded by ((NODE_1_605014_605754 or NODE_2_239866_239099 or NODE_5_9836_8967) and (NODE_1_158640_157087 or NODE_1_156952_155195 or NODE_1_210503_209757 or NODE_2_380271_379288 or NODE_2_399340_397562 or NODE_2_381323_380529 or NODE_2_348551_347820 or NODE_2_443603_442839 or NODE_3_173315_171579 or NODE_3_374737_373145 or NODE_3_346509_345763 or NODE_3_171472_169610 or NODE_4_119366_117633 or NODE_4_96172_94472 or NODE_4_98113_96350 or NODE_4_58284_60050 or NODE_4_42443_41718 or NODE_4_60358_62037 or NODE_4_117406_115631 or NODE_4_135179_134436 or NODE_5_109268_107625)) or NODE_1_14812_15984 or NODE_2_390593_389577.

NA-F0F1ATPSYN
- H2O + ATP -> H+ + ADP + Phosphate in the cytosol. ATP phosphohydrolase (protein-secreting) (EC 7.6.2.2, 3.6.3.44), encoded by ((NODE_1_605014_605754 or NODE_2_239866_239099 or NODE_5_9836_8967) and NODE_1_47094_45493 and NODE_1_49155_45625 and (NODE_1_605988_607808 or NODE_1_156952_155195 or NODE_1_158640_157087 or NODE_1_210503_209757 or NODE_2_399334_397574 or NODE_2_381323_380529 or NODE_2_348536_347820 or NODE_2_443585_442836 or NODE_3_173297_171558 or NODE_3_296707_295784 or NODE_3_171472_169610 or NODE_3_374737_373145 or NODE_4_117406_115631 or NODE_4_58284_60050 or NODE_4_119366_117642 or NODE_4_96172_94472 or NODE_4_98113_96350 or NODE_4_60358_62037 or NODE_4_194520_193780 or NODE_4_42443_41718 or NODE_4_135179_134436 or NODE_5_109268_107625) and NODE_2_410613_407779 and NODE_4_30287_28731 and NODE_4_27670_26345) or NODE_1_729352_730038.

L-glutamate biosynthesis IV
- NAD + 2 L-Glutamate <-> H+ + NADH + 2-Oxoglutarate + L-Glutamine in the cytosol. L-glutamate:NAD+ oxidoreductase (transaminating) (EC 1.4.1.14), encoded by NODE_1_465554_470107 and (NODE_1_470284_471705 or NODE_1_519487_521151 or NODE_3_338484_339845 or NODE_5_165981_164290).

L-glutamine degradation II
- H+ + 2-Oxoglutarate + L-Glutamine + NADPH -> 2 L-Glutamate + NADP in the cytosol. L-Glutamate:NADP+ oxidoreductase (transaminating) (EC 1.4.1.13, 2.6.1.53), encoded by NODE_1_465611_470215 and (NODE_1_470302_471708 or NODE_3_338484_339845 or NODE_5_165981_164290).

carbon tetrachloride degradation II
- NADP + Formate -> NADPH + CO2 in the cytosol. Formate:NADP+ oxidoreductase (EC 1.17.1.10), encoded by NODE_1_519487_521151 and NODE_2_184359_182218.

polyphosphate metabolism
- ATP + PPi <-> ADP + Triphosphate in the cytosol. polyphosphate kinase (EC 2.7.4.1), encoded by NODE_2_272661_274679.
- ATP + Phosphate -> ADP + PPi in the cytosol. polyphosphate kinase (EC 2.7.4.1), encoded by NODE_2_272661_274679.

NAD biosynthesis III (from nicotinamide)
- ATP + Nicotinamide ribonucleotide <-> NAD + PPi in the cytosol. ATP:nicotinamide-nucleotide adenylyltransferase (EC 2.7.7.18), encoded by NODE_1_757074_757670.
- ATP + Nicotinate ribonucleotide <-> PPi + Deamido-NAD in the cytosol. ATP:nicotinamide-nucleotide adenylyltransferase (EC 2.7.7.18), encoded by NODE_1_757074_757670.

NAD salvage pathway IV (from nicotinamide riboside)
- ATP + Nicotinamide ribonucleotide <-> NAD + PPi in the cytosol. ATP:nicotinamide-nucleotide adenylyltransferase (EC 2.7.7.18), encoded by NODE_1_757074_757670.
- ATP + Nicotinate ribonucleotide <-> PPi + Deamido-NAD in the cytosol. ATP:nicotinamide-nucleotide adenylyltransferase (EC 2.7.7.18), encoded by NODE_1_757074_757670.

guadinomine B biosynthesis
- H2O + 2 ATP + CO2 + NH3 -> 3 H+ + 2 ADP + Phosphate + Carbamoylphosphate in the cytosol. Carbon-dioxide:ammonia ligase (ADP-forming,carbamate-phosphorylating) (EC 6.3.4.16, 2.7.2.5), encoded by NODE_2_301871_300645.

L-methionine degradation I (to L-homocysteine)
- H2O + ATP + L-Methionine -> H+ + Phosphate + PPi + S-Adenosyl-L-methionine in the cytosol. ATP:L-methionine S-adenosyltransferase (EC 2.5.1.6, 2.4.2.13), encoded by NODE_1_951153_952370.
- H2O + ATP + Selenomethionine -> H+ + Phosphate + PPi + Se-Adenosylselenomethionine in the cytosol. ATP:L-selenomethione S-adenosyltransferase (EC 2.5.1.6, 2.4.2.13), encoded by NODE_1_951153_952370.

2'-deoxymugineic acid phytosiderophore biosynthesis
- H2O + ATP + L-Methionine -> H+ + Phosphate + PPi + S-Adenosyl-L-methionine in the cytosol. ATP:L-methionine S-adenosyltransferase (EC 2.5.1.6, 2.4.2.13), encoded by NODE_1_951153_952370.
- H2O + ATP + Selenomethionine -> H+ + Phosphate + PPi + Se-Adenosylselenomethionine in the cytosol. ATP:L-selenomethione S-adenosyltransferase (EC 2.5.1.6, 2.4.2.13), encoded by NODE_1_951153_952370.

S-adenosyl-L-methionine biosynthesis
- H2O + ATP + L-Methionine -> H+ + Phosphate + PPi + S-Adenosyl-L-methionine in the cytosol. ATP:L-methionine S-adenosyltransferase (EC 2.5.1.6, 2.4.2.13), encoded by NODE_1_951153_952370.
- H2O + ATP + Selenomethionine -> H+ + Phosphate + PPi + Se-Adenosylselenomethionine in the cytosol. ATP:L-selenomethione S-adenosyltransferase (EC 2.5.1.6, 2.4.2.13), encoded by NODE_1_951153_952370.

C4 photosynthetic carbon assimilation cycle, NADP-ME type
- ATP + Phosphate + Pyruvate -> 2 H+ + AMP + PPi + Phosphoenolpyruvate in the cytosol. ATP:pyruvate,phosphate phosphotransferase (EC 2.7.9.1), encoded by NODE_1_767169_769844.
- H2O + CO2 + Phosphoenolpyruvate -> H+ + Phosphate + Oxaloacetate in the cytosol. phosphate:oxaloacetate carboxy-lyase (adding phosphate;phosphoenolpyruvate-forming) (EC 4.1.1.31), encoded by NODE_3_215955_213529.

2-aminoethylphosphonate degradation I
- NAD + CoA + Acetaldehyde <-> H+ + NADH + Acetyl-CoA in the cytosol. acetaldehyde:NAD+ oxidoreductase (CoA-acetylating) (EC 1.2.1.10), encoded by NODE_1_790732_788147.
- NAD + CoA + Butanal <-> H+ + NADH + Butyryl-CoA in the cytosol. butanal:NAD+ oxidoreductase (CoA-acylating) (EC 1.2.1.57), encoded by NODE_1_790732_788159.

2-hydroxypenta-2,4-dienoate degradation
- NAD + CoA + Acetaldehyde <-> H+ + NADH + Acetyl-CoA in the cytosol. acetaldehyde:NAD+ oxidoreductase (CoA-acetylating) (EC 1.2.1.10), encoded by NODE_1_790732_788147.
- NAD + CoA + Butanal <-> H+ + NADH + Butyryl-CoA in the cytosol. butanal:NAD+ oxidoreductase (CoA-acylating) (EC 1.2.1.57), encoded by NODE_1_790732_788159.

triethylamine degradation
- NAD + CoA + Acetaldehyde <-> H+ + NADH + Acetyl-CoA in the cytosol. acetaldehyde:NAD+ oxidoreductase (CoA-acetylating) (EC 1.2.1.10), encoded by NODE_1_790732_788147.
- NAD + CoA + Butanal <-> H+ + NADH + Butyryl-CoA in the cytosol. butanal:NAD+ oxidoreductase (CoA-acylating) (EC 1.2.1.57), encoded by NODE_1_790732_788159.

2-deoxy-D-ribose degradation I
- NAD + CoA + Acetaldehyde <-> H+ + NADH + Acetyl-CoA in the cytosol. acetaldehyde:NAD+ oxidoreductase (CoA-acetylating) (EC 1.2.1.10), encoded by NODE_1_790732_788147.
- NAD + CoA + Butanal <-> H+ + NADH + Butyryl-CoA in the cytosol. butanal:NAD+ oxidoreductase (CoA-acylating) (EC 1.2.1.57), encoded by NODE_1_790732_788159.

sulfoacetaldehyde degradation IV
- NAD + CoA + Acetaldehyde <-> H+ + NADH + Acetyl-CoA in the cytosol. acetaldehyde:NAD+ oxidoreductase (CoA-acetylating) (EC 1.2.1.10), encoded by NODE_1_790732_788147.
- NAD + CoA + Butanal <-> H+ + NADH + Butyryl-CoA in the cytosol. butanal:NAD+ oxidoreductase (CoA-acylating) (EC 1.2.1.57), encoded by NODE_1_790732_788159.

methanogenesis from acetate
- Phosphate + Acetyl-CoA <-> CoA + Acetylphosphate in the cytosol. acetyl-CoA:phosphate acetyltransferase (EC 2.3.1.8), encoded by NODE_2_281608_282543.
- ATP + Acetate <-> ADP + Acetylphosphate in the cytosol. ATP:acetate phosphotransferase (EC 2.7.2.1), encoded by NODE_2_284086_282911 or NODE_2_285429_284236.

acetate and ATP formation from acetyl-CoA I
- Phosphate + Acetyl-CoA <-> CoA + Acetylphosphate in the cytosol. acetyl-CoA:phosphate acetyltransferase (EC 2.3.1.8), encoded by NODE_2_281608_282543.
- ATP + Acetate <-> ADP + Acetylphosphate in the cytosol. ATP:acetate phosphotransferase (EC 2.7.2.1), encoded by NODE_2_284086_282911 or NODE_2_285429_284236.

sulfoacetaldehyde degradation I
- Phosphate + Acetyl-CoA <-> CoA + Acetylphosphate in the cytosol. acetyl-CoA:phosphate acetyltransferase (EC 2.3.1.8), encoded by NODE_2_281608_282543.

pyruvate fermentation to acetate II
- Phosphate + Acetyl-CoA <-> CoA + Acetylphosphate in the cytosol. acetyl-CoA:phosphate acetyltransferase (EC 2.3.1.8), encoded by NODE_2_281608_282543.
- ATP + Acetate <-> ADP + Acetylphosphate in the cytosol. ATP:acetate phosphotransferase (EC 2.7.2.1), encoded by NODE_2_284086_282911 or NODE_2_285429_284236.

sulfolactate degradation II
- Phosphate + Acetyl-CoA <-> CoA + Acetylphosphate in the cytosol. acetyl-CoA:phosphate acetyltransferase (EC 2.3.1.8), encoded by NODE_2_281608_282543.

L-alanine degradation II (to D-lactate)
- H2O + NAD + L-Glutamate <-> H+ + NADH + 2-Oxoglutarate + NH3 in the cytosol. L-Glutamate:NAD+ oxidoreductase (deaminating) (EC 1.4.1.3), encoded by NODE_2_162223_160886.
- 2-Oxoglutarate + L-Alanine <-> L-Glutamate + Pyruvate in the cytosol. L-Alanine:2-oxoglutarate aminotransferase (EC 2.6.1.2), encoded by NODE_3_4538_3327.

L-glutamate degradation I
- H2O + NAD + L-Glutamate <-> H+ + NADH + 2-Oxoglutarate + NH3 in the cytosol. L-Glutamate:NAD+ oxidoreductase (deaminating) (EC 1.4.1.3), encoded by NODE_2_162223_160886.

L-glutamate biosynthesis II
- H2O + NAD + L-Glutamate <-> H+ + NADH + 2-Oxoglutarate + NH3 in the cytosol. L-Glutamate:NAD+ oxidoreductase (deaminating) (EC 1.4.1.3), encoded by NODE_2_162223_160886.
- H2O + L-Glutamate + NADP <-> H+ + 2-Oxoglutarate + NADPH + NH3 in the cytosol. L-Glutamate:NADP+ oxidoreductase (deaminating) (EC 1.4.1.4), encoded by NODE_1_465611_470215 and (NODE_1_470302_471708 or NODE_3_338484_339845 or NODE_5_165981_164290) and NODE_2_162223_160886.

L-glutamate degradation V (via hydroxyglutarate)
- H2O + NAD + L-Glutamate <-> H+ + NADH + 2-Oxoglutarate + NH3 in the cytosol. L-Glutamate:NAD+ oxidoreductase (deaminating) (EC 1.4.1.3), encoded by NODE_2_162223_160886.
- 2 NADH + 2 Oxidizedferredoxin + Crotonyl-CoA -> 2 NAD + Butyryl-CoA + 2 Reducedferredoxin in the cytosol. Butyryl-CoA dehydrogenase (Etf complex) (EC 1.3.1.109), encoded by NODE_2_462282_461287.

4-aminobutanoate degradation V
- H2O + NAD + L-Glutamate <-> H+ + NADH + 2-Oxoglutarate + NH3 in the cytosol. L-Glutamate:NAD+ oxidoreductase (deaminating) (EC 1.4.1.3), encoded by NODE_2_162223_160886.
- 2 NADH + 2 Oxidizedferredoxin + Crotonyl-CoA -> 2 NAD + Butyryl-CoA + 2 Reducedferredoxin in the cytosol. Butyryl-CoA dehydrogenase (Etf complex) (EC 1.3.1.109), encoded by NODE_2_462282_461287.

L-glutamate degradation X
- H2O + NAD + L-Glutamate <-> H+ + NADH + 2-Oxoglutarate + NH3 in the cytosol. L-Glutamate:NAD+ oxidoreductase (deaminating) (EC 1.4.1.3), encoded by NODE_2_162223_160886.
- H2O + L-Glutamate + NADP <-> H+ + 2-Oxoglutarate + NADPH + NH3 in the cytosol. L-Glutamate:NADP+ oxidoreductase (deaminating) (EC 1.4.1.4), encoded by NODE_1_465611_470215 and (NODE_1_470302_471708 or NODE_3_338484_339845 or NODE_5_165981_164290) and NODE_2_162223_160886.

ethene biosynthesis IV (engineered)
- H2O + NAD + L-Glutamate <-> H+ + NADH + 2-Oxoglutarate + NH3 in the cytosol. L-Glutamate:NAD+ oxidoreductase (deaminating) (EC 1.4.1.3), encoded by NODE_2_162223_160886.

L-glutamate degradation XI (reductive Stickland reaction)
- H2O + NAD + L-Glutamate <-> H+ + NADH + 2-Oxoglutarate + NH3 in the cytosol. L-Glutamate:NAD+ oxidoreductase (deaminating) (EC 1.4.1.3), encoded by NODE_2_162223_160886.
- 2 NADH + 2 Oxidizedferredoxin + Crotonyl-CoA -> 2 NAD + Butyryl-CoA + 2 Reducedferredoxin in the cytosol. Butyryl-CoA dehydrogenase (Etf complex) (EC 1.3.1.109), encoded by NODE_2_462282_461287.

L-glutamate biosynthesis III
- H2O + L-Glutamate + NADP <-> H+ + 2-Oxoglutarate + NADPH + NH3 in the cytosol. L-Glutamate:NADP+ oxidoreductase (deaminating) (EC 1.4.1.4), encoded by NODE_1_465611_470215 and (NODE_1_470302_471708 or NODE_3_338484_339845 or NODE_5_165981_164290) and NODE_2_162223_160886.

L-glutamate biosynthesis I
- H2O + L-Glutamine -> L-Glutamate + NH3 in the cytosol. L-Glutamine amidohydrolase (EC 6.3.5.5, 2.7.2.9), encoded by (NODE_3_370367_367143 and NODE_3_371709_370453) or NODE_1_262155_263903.
- H2O + L-Glutamate + NADP <-> H+ + 2-Oxoglutarate + NADPH + NH3 in the cytosol. L-Glutamate:NADP+ oxidoreductase (deaminating) (EC 1.4.1.4), encoded by NODE_1_465611_470215 and (NODE_1_470302_471708 or NODE_3_338484_339845 or NODE_5_165981_164290) and NODE_2_162223_160886.

L-glutamine degradation I
- H2O + L-Glutamine -> L-Glutamate + NH3 in the cytosol. L-Glutamine amidohydrolase (EC 6.3.5.5, 2.7.2.9), encoded by (NODE_3_370367_367143 and NODE_3_371709_370453) or NODE_1_262155_263903.

glutaminyl-tRNAgln biosynthesis via transamidation
- H2O + L-Glutamine -> L-Glutamate + NH3 in the cytosol. L-Glutamine amidohydrolase (EC 6.3.5.5, 2.7.2.9), encoded by (NODE_3_370367_367143 and NODE_3_371709_370453) or NODE_1_262155_263903.
- ATP + L-Glutamate + tRNA-Glu -> H+ + AMP + PPi + L-Glutamyl-tRNA-Glu in the cytosol. L-Glutamate:tRNA(Glu) ligase (AMP-forming) (EC 6.1.1.24), encoded by NODE_1_950878_949430 or NODE_2_451959_455699.

L-alanine degradation III
- 2-Oxoglutarate + L-Alanine <-> L-Glutamate + Pyruvate in the cytosol. L-Alanine:2-oxoglutarate aminotransferase (EC 2.6.1.2), encoded by NODE_3_4538_3327.

L-alanine biosynthesis II
- 2-Oxoglutarate + L-Alanine <-> L-Glutamate + Pyruvate in the cytosol. L-Alanine:2-oxoglutarate aminotransferase (EC 2.6.1.2), encoded by NODE_3_4538_3327.

PWY-8188
- 2-Oxoglutarate + L-Alanine <-> L-Glutamate + Pyruvate in the cytosol. L-Alanine:2-oxoglutarate aminotransferase (EC 2.6.1.2), encoded by NODE_3_4538_3327.

PWY-8189
- 2-Oxoglutarate + L-Alanine <-> L-Glutamate + Pyruvate in the cytosol. L-Alanine:2-oxoglutarate aminotransferase (EC 2.6.1.2), encoded by NODE_3_4538_3327.
- H+ + CO2 + Acetyl-CoA + 2 Reducedferredoxin <-> Pyruvate + CoA + 2 Oxidizedferredoxin in the cytosol. pyruvate ferredoxin oxidoreductase (EC 1.2.7.1), encoded by NODE_5_133169_129663.

trans-4-hydroxy-L-proline degradation II
- H2O + NADP + 2,5-Dioxopentanoate <-> 2 H+ + 2-Oxoglutarate + NADPH in the cytosol. 2,5-dioxopentanoate:NADP+ 5-oxidoreductase (EC 1.2.1.3, 1.1.1.70), encoded by NODE_2_489665_488328.

L-arabinose degradation III
- H2O + NADP + 2,5-Dioxopentanoate <-> 2 H+ + 2-Oxoglutarate + NADPH in the cytosol. 2,5-dioxopentanoate:NADP+ 5-oxidoreductase (EC 1.2.1.3, 1.1.1.70), encoded by NODE_2_489665_488328.

D-arabinose degradation III
- H2O + NADP + 2,5-Dioxopentanoate <-> 2 H+ + 2-Oxoglutarate + NADPH in the cytosol. 2,5-dioxopentanoate:NADP+ 5-oxidoreductase (EC 1.2.1.3, 1.1.1.70), encoded by NODE_2_489665_488328.

D-galacturonate degradation II
- H2O + NADP + 2,5-Dioxopentanoate <-> 2 H+ + 2-Oxoglutarate + NADPH in the cytosol. 2,5-dioxopentanoate:NADP+ 5-oxidoreductase (EC 1.2.1.3, 1.1.1.70), encoded by NODE_2_489665_488328.

D-galactarate degradation II
- H2O + NADP + 2,5-Dioxopentanoate <-> 2 H+ + 2-Oxoglutarate + NADPH in the cytosol. 2,5-dioxopentanoate:NADP+ 5-oxidoreductase (EC 1.2.1.3, 1.1.1.70), encoded by NODE_2_489665_488328.

D-glucarate degradation II
- H2O + NADP + 2,5-Dioxopentanoate <-> 2 H+ + 2-Oxoglutarate + NADPH in the cytosol. 2,5-dioxopentanoate:NADP+ 5-oxidoreductase (EC 1.2.1.3, 1.1.1.70), encoded by NODE_2_489665_488328.

D-glucuronate degradation II
- H2O + NADP + 2,5-Dioxopentanoate <-> 2 H+ + 2-Oxoglutarate + NADPH in the cytosol. 2,5-dioxopentanoate:NADP+ 5-oxidoreductase (EC 1.2.1.3, 1.1.1.70), encoded by NODE_2_489665_488328.

D-xylose degradation III
- H2O + NADP + 2,5-Dioxopentanoate <-> 2 H+ + 2-Oxoglutarate + NADPH in the cytosol. 2,5-dioxopentanoate:NADP+ 5-oxidoreductase (EC 1.2.1.3, 1.1.1.70), encoded by NODE_2_489665_488328.

L-lyxonate degradation
- H2O + NADP + 2,5-Dioxopentanoate <-> 2 H+ + 2-Oxoglutarate + NADPH in the cytosol. 2,5-dioxopentanoate:NADP+ 5-oxidoreductase (EC 1.2.1.3, 1.1.1.70), encoded by NODE_2_489665_488328.

D-xylose degradation V
- H2O + NADP + 2,5-Dioxopentanoate <-> 2 H+ + 2-Oxoglutarate + NADPH in the cytosol. 2,5-dioxopentanoate:NADP+ 5-oxidoreductase (EC 1.2.1.3, 1.1.1.70), encoded by NODE_2_489665_488328.

oxalate degradation IV
- O2 + 2 H+ + Oxalate -> H2O2 + 2 CO2 in the cytosol. oxalate:oxygen oxidoreductase (EC 1.2.3.4), encoded by NODE_2_184389_182254 and NODE_4_27724_26345.

type I lipoteichoic acid biosynthesis (S. aureus)
- UTP + Glucose-1-phosphate <-> PPi + UDP-glucose in the cytosol. UTP:alpha-D-glucose-1-phosphate uridylyltransferase (EC 2.7.7.64, 2.7.7.9), encoded by NODE_2_439403_438624.

glycine degradation (Stickland reaction)
- ATP + Acetate <-> ADP + Acetylphosphate in the cytosol. ATP:acetate phosphotransferase (EC 2.7.2.1), encoded by NODE_2_284086_282911 or NODE_2_285429_284236.

CO2 fixation into oxaloacetate (anaplerotic)
- H2O + CO2 + Phosphoenolpyruvate -> H+ + Phosphate + Oxaloacetate in the cytosol. phosphate:oxaloacetate carboxy-lyase (adding phosphate;phosphoenolpyruvate-forming) (EC 4.1.1.31), encoded by NODE_3_215955_213529.

L-alanine degradation I
- L-Alanine <-> D-Alanine in the cytosol. alanine racemase (EC 5.1.1.1), encoded by NODE_4_4743_3631.

ansatrienin biosynthesis
- L-Alanine <-> D-Alanine in the cytosol. alanine racemase (EC 5.1.1.1), encoded by NODE_4_4743_3631.

PWY-8072
- L-Alanine <-> D-Alanine in the cytosol. alanine racemase (EC 5.1.1.1), encoded by NODE_4_4743_3631.

UDP-N-acetyl-D-galactosamine biosynthesis I
- UDP-N-acetylglucosamine <-> UDP-N-acetyl-D-galactosamine in the cytosol. UDP-N-acetyl-D-glucosamine 4-epimerase (EC 5.1.3.7), encoded by NODE_1_21621_20593.

teichuronic acid biosynthesis (B. subtilis 168)
- UDP-N-acetylglucosamine <-> UDP-N-acetyl-D-galactosamine in the cytosol. UDP-N-acetyl-D-glucosamine 4-epimerase (EC 5.1.3.7), encoded by NODE_1_21621_20593.

ectoine biosynthesis
- ATP + L-Aspartate <-> ADP + 4-Phospho-L-aspartate in the cytosol. ATP:L-aspartate 4-phosphotransferase (EC 2.7.2.4), encoded by NODE_1_178854_180155.
- Phosphate + NADP + L-Aspartate4-semialdehyde <-> H+ + NADPH + 4-Phospho-L-aspartate in the cytosol. L-Aspartate-4-semialdehyde:NADP+ oxidoreductase (phosphorylating) (EC 1.2.1.11), encoded by NODE_1_180417_181430.

3-dehydroquinate biosynthesis II (archaea)
- ATP + L-Aspartate <-> ADP + 4-Phospho-L-aspartate in the cytosol. ATP:L-aspartate 4-phosphotransferase (EC 2.7.2.4), encoded by NODE_1_178854_180155.
- Phosphate + NADP + L-Aspartate4-semialdehyde <-> H+ + NADPH + 4-Phospho-L-aspartate in the cytosol. L-Aspartate-4-semialdehyde:NADP+ oxidoreductase (phosphorylating) (EC 1.2.1.11), encoded by NODE_1_180417_181430.

spermidine biosynthesis II
- ATP + L-Aspartate <-> ADP + 4-Phospho-L-aspartate in the cytosol. ATP:L-aspartate 4-phosphotransferase (EC 2.7.2.4), encoded by NODE_1_178854_180155.
- Phosphate + NADP + L-Aspartate4-semialdehyde <-> H+ + NADPH + 4-Phospho-L-aspartate in the cytosol. L-Aspartate-4-semialdehyde:NADP+ oxidoreductase (phosphorylating) (EC 1.2.1.11), encoded by NODE_1_180417_181430.

norspermidine biosynthesis
- ATP + L-Aspartate <-> ADP + 4-Phospho-L-aspartate in the cytosol. ATP:L-aspartate 4-phosphotransferase (EC 2.7.2.4), encoded by NODE_1_178854_180155.
- Phosphate + NADP + L-Aspartate4-semialdehyde <-> H+ + NADPH + 4-Phospho-L-aspartate in the cytosol. L-Aspartate-4-semialdehyde:NADP+ oxidoreductase (phosphorylating) (EC 1.2.1.11), encoded by NODE_1_180417_181430.

grixazone biosynthesis
- ATP + L-Aspartate <-> ADP + 4-Phospho-L-aspartate in the cytosol. ATP:L-aspartate 4-phosphotransferase (EC 2.7.2.4), encoded by NODE_1_178854_180155.
- Phosphate + NADP + L-Aspartate4-semialdehyde <-> H+ + NADPH + 4-Phospho-L-aspartate in the cytosol. L-Aspartate-4-semialdehyde:NADP+ oxidoreductase (phosphorylating) (EC 1.2.1.11), encoded by NODE_1_180417_181430.

L-methionine biosynthesis IV
- ATP + L-Aspartate <-> ADP + 4-Phospho-L-aspartate in the cytosol. ATP:L-aspartate 4-phosphotransferase (EC 2.7.2.4), encoded by NODE_1_178854_180155.
- Phosphate + NADP + L-Aspartate4-semialdehyde <-> H+ + NADPH + 4-Phospho-L-aspartate in the cytosol. L-Aspartate-4-semialdehyde:NADP+ oxidoreductase (phosphorylating) (EC 1.2.1.11), encoded by NODE_1_180417_181430.

platensimycin biosynthesis
- ATP + L-Aspartate <-> ADP + 4-Phospho-L-aspartate in the cytosol. ATP:L-aspartate 4-phosphotransferase (EC 2.7.2.4), encoded by NODE_1_178854_180155.
- Phosphate + NADP + L-Aspartate4-semialdehyde <-> H+ + NADPH + 4-Phospho-L-aspartate in the cytosol. L-Aspartate-4-semialdehyde:NADP+ oxidoreductase (phosphorylating) (EC 1.2.1.11), encoded by NODE_1_180417_181430.

PWY-6559-2
- ATP + L-Aspartate <-> ADP + 4-Phospho-L-aspartate in the cytosol. ATP:L-aspartate 4-phosphotransferase (EC 2.7.2.4), encoded by NODE_1_178854_180155.
- Phosphate + NADP + L-Aspartate4-semialdehyde <-> H+ + NADPH + 4-Phospho-L-aspartate in the cytosol. L-Aspartate-4-semialdehyde:NADP+ oxidoreductase (phosphorylating) (EC 1.2.1.11), encoded by NODE_1_180417_181430.

L-asparagine biosynthesis II
- ATP + NH3 + L-Aspartate -> 2 H+ + AMP + PPi + L-Asparagine in the cytosol. L-Aspartate:ammonia ligase (AMP-forming) (EC 6.3.5.4), encoded by NODE_1_262155_263903.

L-asparagine degradation I
- H2O + L-Asparagine -> NH3 + L-Aspartate in the cytosol. L-Asparagine amidohydrolase (EC 3.5.1.38, 3.5.1.1), encoded by NODE_3_106820_107821.

CMP phosphorylation
- H+ + ATP + CMP -> ADP + CDP in the cytosol. ATP:CMP phosphotransferase (EC 2.7.4.14, 2.7.4.25), encoded by NODE_1_871963_870635 or NODE_1_778753_779445.
- H+ + ATP + dCMP <-> ADP + dCDP in the cytosol. ATP:dCMP phosphotransferase (EC 2.7.4.14, 2.7.4.25), encoded by NODE_1_871963_870635 or NODE_1_778753_779445.

L-arginine degradation I (arginase pathway)
- H2O + L-Arginine -> Ornithine + Urea in the cytosol. L-Arginine amidinohydrolase (EC 3.5.3.1), no gene assigned.

L-arginine degradation VII (arginase 3 pathway)
- H2O + L-Arginine -> Ornithine + Urea in the cytosol. L-Arginine amidinohydrolase (EC 3.5.3.1), no gene assigned.

L-arginine degradation VI (arginase 2 pathway)
- H2O + L-Arginine -> Ornithine + Urea in the cytosol. L-Arginine amidinohydrolase (EC 3.5.3.1), no gene assigned.

canavanine degradation
- H2O + L-Arginine -> Ornithine + Urea in the cytosol. L-Arginine amidinohydrolase (EC 3.5.3.1), no gene assigned.

putrescine biosynthesis III
- H2O + L-Arginine -> Ornithine + Urea in the cytosol. L-Arginine amidinohydrolase (EC 3.5.3.1), no gene assigned.

L-ornithine degradation II (Stickland reaction)
- H2O + L-Arginine -> NH3 + Citrulline in the cytosol. L-Arginine iminohydrolase (EC 3.5.3.6), encoded by NODE_2_272021_270789 or NODE_2_268931_267699.
- Carbamoylphosphate + Ornithine <-> H+ + Phosphate + Citrulline in the cytosol. Carbamoyl-phosphate:L-ornithine carbamoyltransferase (EC 2.1.3.3), encoded by NODE_2_267590_266601.

PWY-8187
- H2O + L-Arginine -> NH3 + Citrulline in the cytosol. L-Arginine iminohydrolase (EC 3.5.3.6), encoded by NODE_2_272021_270789 or NODE_2_268931_267699.
- Carbamoylphosphate + Ornithine <-> H+ + Phosphate + Citrulline in the cytosol. Carbamoyl-phosphate:L-ornithine carbamoyltransferase (EC 2.1.3.3), encoded by NODE_2_267590_266601.

PWY4
- H2O + L-Arginine -> NH3 + Citrulline in the cytosol. L-Arginine iminohydrolase (EC 3.5.3.6), encoded by NODE_2_272021_270789 or NODE_2_268931_267699.

D-cycloserine biosynthesis
- Acetyl-CoA + L-Serine -> CoA + O-Acetyl-L-serine in the cytosol. acetyl-CoA:L-serine O-acetyltransferase (EC 2.3.1.30), encoded by NODE_4_114821_115504.

L-cysteine biosynthesis VII (from S-sulfo-L-cysteine)
- Acetyl-CoA + L-Serine -> CoA + O-Acetyl-L-serine in the cytosol. acetyl-CoA:L-serine O-acetyltransferase (EC 2.3.1.30), encoded by NODE_4_114821_115504.

N-3-oxalyl-L-2,3-diaminopropanoate biosynthesis
- Acetyl-CoA + L-Serine -> CoA + O-Acetyl-L-serine in the cytosol. acetyl-CoA:L-serine O-acetyltransferase (EC 2.3.1.30), encoded by NODE_4_114821_115504.